G2R14 (sirno/niche_expansion_data): PHAs Metabolism
Organism: an organism or community that the file does not name
16 reactions and 2 genes.
The model file names no subsystems; reactions are grouped by the subsystem or pathway that their identifiers have in BiGG, VMH, KEGG or MetaCyc, so a group may be only a fragment of its pathway.

- (R)-3-Hydroxyoctanoyl-[acyl-carrier protein] + CoA <=> Acyl carrier protein + (R)-Hydroxyoctanoyl-CoA in the cytosol. 3 Hydroxyacyl ACPCoA Transacylase, no gene assigned.
- (R)-Hydroxyoctanoyl-CoA + Medium-chain length Polyhydroxyalkanoate growing. => CoA + C8:0-Medium-chain length Polyhydroxyalkanoate. in the cytosol. PHAPC80, encoded by SEED_fig_6666666_304744_peg_1426 or SEED_fig_6666666_304744_peg_338.
- CoA + C8:0-Medium-chain length Polyhydroxyalkanoate. => (R)-Hydroxyoctanoyl-CoA + Medium-chain length Polyhydroxyalkanoate growing. in the cytosol. DPHAPC80, no gene assigned.
- 3-Oxooctanoyl-CoA + H+ + NADPH <=> NADP+ + (R)-Hydroxyoctanoyl-CoA in the cytosol. 3R  3 Hydroxyacyl CoANADP oxidoreductase (EC 1.1.1.36), no gene assigned.
- (R)-Hydroxydecanoyl-CoA + Medium-chain length Polyhydroxyalkanoate growing. => CoA + C10:0-Medium-chain length Polyhydroxyalkanoate. in the cytosol. PHAPC100, encoded by SEED_fig_6666666_304744_peg_1426 or SEED_fig_6666666_304744_peg_338.
- CoA + C10:0-Medium-chain length Polyhydroxyalkanoate. => (R)-Hydroxydecanoyl-CoA + Medium-chain length Polyhydroxyalkanoate growing. in the cytosol. DPHAPC100, no gene assigned.
- (R)-3-Hydroxydodecanoyl-CoA + Medium-chain length Polyhydroxyalkanoate growing. => CoA + C12:0-Medium-chain length Polyhydroxyalkanoate. in the cytosol. PHAPC120, encoded by SEED_fig_6666666_304744_peg_1426 or SEED_fig_6666666_304744_peg_338.
- CoA + C12:0-Medium-chain length Polyhydroxyalkanoate. => (R)-3-Hydroxydodecanoyl-CoA + Medium-chain length Polyhydroxyalkanoate growing. in the cytosol. DPHAPC120, no gene assigned.
- (R)-Hydroxydodecanoyl-5-en-CoA + Medium-chain length Polyhydroxyalkanoate growing. => CoA + C12:1-Medium-chain length Polyhydroxyalkanoate. in the cytosol. PHAPC121, encoded by SEED_fig_6666666_304744_peg_1426 or SEED_fig_6666666_304744_peg_338.
- CoA + C12:1-Medium-chain length Polyhydroxyalkanoate. => (R)-Hydroxydodecanoyl-5-en-CoA + Medium-chain length Polyhydroxyalkanoate growing. in the cytosol. DPHAPC121, no gene assigned.
- (R)-3-hydroxytetradecanoyl-coa + Medium-chain length Polyhydroxyalkanoate growing. => CoA + C14:0-Medium-chain length Polyhydroxyalkanoate. in the cytosol. PHAPC140, encoded by SEED_fig_6666666_304744_peg_1426 or SEED_fig_6666666_304744_peg_338.
- CoA + C14:0-Medium-chain length Polyhydroxyalkanoate. => (R)-3-hydroxytetradecanoyl-coa + Medium-chain length Polyhydroxyalkanoate growing. in the cytosol. DPHAPC140, no gene assigned.
- (R)-3-hydroxy-cis-myristol-7-eoyl-CoA + Medium-chain length Polyhydroxyalkanoate growing. => CoA + C14:1-Medium-chain length Polyhydroxyalkanoate. in the cytosol. PHAPC141, encoded by SEED_fig_6666666_304744_peg_1426 or SEED_fig_6666666_304744_peg_338.
- CoA + C14:1-Medium-chain length Polyhydroxyalkanoate. => (R)-3-hydroxy-cis-myristol-7-eoyl-CoA + Medium-chain length Polyhydroxyalkanoate growing. in the cytosol. DPHAPC141, no gene assigned.
- (R)-Hydroxyhexanoyl-CoA + Medium-chain length Polyhydroxyalkanoate growing. => CoA + C6:0-Medium-chain length Polyhydroxyalkanoate in the cytosol. PHAPC60, encoded by SEED_fig_6666666_304744_peg_1426 or SEED_fig_6666666_304744_peg_338.
- CoA + C6:0-Medium-chain length Polyhydroxyalkanoate => (R)-Hydroxyhexanoyl-CoA + Medium-chain length Polyhydroxyalkanoate growing. in the cytosol. DPHAPC60, no gene assigned.